Terpenoid backbone biosynthesis in Allorhizobium ampelinum S4
Subsystem of KBase model GCF_000016285.1, a genome-scale metabolic model of Allorhizobium ampelinum S4. It holds 12 reactions and 6 genes.
The model file names no subsystems; reactions are grouped by the subsystem or pathway that their identifiers have in BiGG, VMH, KEGG or MetaCyc, so a group may be only a fragment of its pathway.

1. dimethyallyl diphosphate:NADP+ oxidoreductase, EC 1.17.1.2
   NADPH + H+ + 1-Hydroxy-2-methyl-2-butenyl 4-diphosphate -> H2O + NADP + DMAPP  (cytosol)
   Genes: AVI_RS04190
   KEGG R07219

2. Dimethylallyl-diphosphate:isopentenyl-diphosphate, EC 2.5.1.1
   Isopentenyldiphosphate + DMAPP -> PPi + H+ + Geranyldiphosphate  (cytosol)
   Genes: AVI_RS17160
   KEGG R01658

3. Geranyl-diphosphate:isopentenyl-diphosphate geranyltrans-transferase, EC 2.5.1.10
   Isopentenyldiphosphate + Geranyldiphosphate -> PPi + H+ + Farnesyldiphosphate  (cytosol)
   Genes: AVI_RS17160
   KEGG R02003

4. Undecaprenyl diphosphate synthase, EC 2.5.1.31
   8 Isopentenyldiphosphate + Farnesyldiphosphate <-> 8 PPi + 8 H+ + Bactoprenyl diphosphate  (cytosol)
   Genes: AVI_RS09910

5. (2E,6E)-farnesyl-diphosphate:isopentenyl-diphosphate farnesyltranstransferase (adding 3 isopentenyl units), EC 2.5.1.83
   3 Isopentenyldiphosphate + Farnesyldiphosphate -> 3 PPi + 3 H+ + all-trans-Hexaprenyl diphosphate  (cytosol)
   KEGG R09245

6. 1-Deoxy-D-xylulose-5-phosphate isomeroreductase, EC 1.1.1.267
   NADP + 2-C-methyl-D-erythritol4-phosphate <-> NADPH + H+ + 1-deoxy-D-xylulose5-phosphate  (cytosol)
   Genes: AVI_RS16145
   KEGG R05688

7. 1-hydroxy-2-methyl-2-(E)-butenyl 4-diphosphate reductase (dmpp), EC 1.17.1.2
   NADH + H+ + 1-Hydroxy-2-methyl-2-butenyl 4-diphosphate -> H2O + NAD + DMAPP  (cytosol)
   Genes: AVI_RS04190
   KEGG R08210

8. isopentenyl-diphosphate:NAD+ oxidoreductase, EC 1.17.1.2
   NADH + H+ + 1-Hydroxy-2-methyl-2-butenyl 4-diphosphate -> H2O + NAD + Isopentenyldiphosphate  (cytosol)
   Genes: AVI_RS04190
   KEGG R08209

9. CTP: 2-C-Methyl-D-erythritol 4-phosphate cytidylyltransferase, EC 2.7.7.60
   CTP + 2-C-methyl-D-erythritol4-phosphate <-> PPi + 4--cytidine5-diphospho-2-C-methyl-D-erythritol  (cytosol)
   Genes: AVI_RS08310
   KEGG R05633

10. ATP:4-(Cytidine 5'-diphospho)-2-C-methyl-D-erythritol 2-phosphotransferase, EC 2.7.1.148
   ATP + 4--cytidine5-diphospho-2-C-methyl-D-erythritol <-> ADP + H+ + 2-phospho-4--cytidine5-diphospho-2-C-methyl-D-erythritol  (cytosol)
   Genes: AVI_RS03755
   KEGG R05634

11. 2-Phospho-4-(cytidine 5'-diphospho)-2-C-methyl-D-erythritol CMP-lyase (cyclizing), EC 4.6.1.12
   2-phospho-4--cytidine5-diphospho-2-C-methyl-D-erythritol <-> CMP + 2-C-methyl-D-erythritol2-4-cyclodiphosphate  (cytosol)
   Genes: AVI_RS08310
   KEGG R05637

12. isopentenyl-diphosphate:NAD(P)+ oxidoreductase, EC 1.17.1.2
   NADPH + H+ + 1-Hydroxy-2-methyl-2-butenyl 4-diphosphate -> H2O + NADP + Isopentenyldiphosphate  (cytosol)
   Genes: AVI_RS04190
   KEGG R05884